Path2Models BMID000000142446: genome-scale metabolic model of Corynebacterium pseudotuberculosis Cp162
Generated automatically from KEGG and MetaCyc with the SuBliMinaL Toolbox for the Path2Models project (PMID 24180668). The file also holds 743 placeholder transport steps without genes, one for each metabolite, which are not listed.

The model has 729 reactions, 1429 metabolites and 443 genes. Metabolites by compartment: intracellular 699, extracellular 697, biomass 33.
The model assigns no subsystems; reactions are grouped by the KEGG pathway of their KEGG reaction, so a group may be only a fragment of its pathway. Arrows are two-way because the pipeline did not curate directions.

Subsystems (reactions, genes):
- Purine metabolism: 71, 61
- Porphyrin and chlorophyll metabolism: 46, 32
- Fatty acid biosynthesis: 44, 5
- Pyrimidine metabolism: 41, 42
- Glycolysis / Gluconeogenesis: 31, 30
- Pyruvate metabolism: 30, 27
- Phenylalanine, tyrosine and tryptophan biosynthesis: 29, 21
- Amino sugar and nucleotide sugar metabolism: 27, 26
- Alanine, aspartate and glutamate metabolism: 25, 20
- One carbon pool by folate: 25, 14
- Glycine, serine and threonine metabolism: 24, 25
- Carbon fixation pathways in prokaryotes: 24, 36
- Arginine and proline metabolism: 24, 19
- Citrate cycle (TCA cycle): 23, 20
- Valine, leucine and isoleucine biosynthesis: 23, 9
- Aminoacyl-tRNA biosynthesis: 22, 25
- Methane metabolism: 21, 26
- Pentose phosphate pathway: 20, 17
- Starch and sucrose metabolism: 20, 18
- Folate biosynthesis: 20, 10
- Cysteine and methionine metabolism: 19, 17
- Nitrogen metabolism: 18, 11
- Carbon fixation in photosynthetic organisms: 17, 15
- Terpenoid backbone biosynthesis: 17, 12
- Valine, leucine and isoleucine degradation: 16, 12
- Pantothenate and CoA biosynthesis: 16, 11
- Reactions with no subsystem: 15, 22
- Lysine biosynthesis: 15, 17
- Galactose metabolism: 14, 11
- Glyoxylate and dicarboxylate metabolism: 14, 17
- Peptidoglycan biosynthesis: 14, 10
- Fructose and mannose metabolism: 13, 11
- Ubiquinone and other terpenoid-quinone biosynthesis: 12, 10
- Nicotinate and nicotinamide metabolism: 12, 7
- Riboflavin metabolism: 11, 6
- Histidine metabolism: 10, 12
- Glycerophospholipid metabolism: 10, 9
- Propanoate metabolism: 9, 13
- Vitamin B6 metabolism: 9, 5
- Fatty acid degradation: 8, 3
- Butanoate metabolism: 8, 12
- Glutathione metabolism: 7, 7
- Fatty acid elongation: 7, 3
- Glycerolipid metabolism: 7, 6
- Biotin metabolism: 7, 7
- Tyrosine metabolism: 6, 6
- D-Glutamine and D-glutamate metabolism: 6, 6
- Phenylalanine metabolism: 6, 5
- Selenocompound metabolism: 6, 4
- Streptomycin biosynthesis: 6, 8
- Inositol phosphate metabolism: 5, 4
- Biosynthesis of unsaturated fatty acids: 5, 3
- C5-Branched dibasic acid metabolism: 5, 5
- Taurine and hypotaurine metabolism: 4, 5
- Sulfur metabolism: 4, 3
- Thiamine metabolism: 4, 4
- Lipoic acid metabolism: 4, 2
- Pentose and glucuronate interconversions: 3, 3
- Cyanoamino acid metabolism: 3, 4
- Glucosinolate biosynthesis: 3, 2
- Butirosin and neomycin biosynthesis: 3, 3
- Ascorbate and aldarate metabolism: 2, 2
- Lysine degradation: 2, 2
- Tryptophan metabolism: 2, 2
- Aminobenzoate degradation: 2, 2
- Novobiocin biosynthesis: 2, 4
- Isoquinoline alkaloid biosynthesis: 2, 3
- Tropane, piperidine and pyridine alkaloid biosynthesis: 2, 3
- beta-Alanine metabolism: 2, 2
- Phosphonate and phosphinate metabolism: 2, 2
- D-Alanine metabolism: 2, 2
- Polyketide sugar unit biosynthesis: 2, 2
- Arachidonic acid metabolism: 2, 1
- Limonene and pinene degradation: 2, 1
- Benzoate degradation: 1, 1
- Biosynthesis of siderophore group nonribosomal peptides: 1, 1
- Atrazine degradation: 1, 3
- Caprolactam degradation: 1, 1
- Benzoxazinoid biosynthesis: 1, 1
- Biosynthesis of vancomycin group antibiotics: 1, 1
- Tetracycline biosynthesis: 1, 2
- Aflatoxin biosynthesis: 1, 2
- Biosynthesis of type II polyketide products: 1, 1
- Linoleic acid metabolism: 1, 1
- Zeatin biosynthesis: 1, 1
- Lipopolysaccharide biosynthesis: 1, 1
- N-Glycan biosynthesis: 1, 1
- Biosynthesis of ansamycins: 1, 1
- Geraniol degradation: 1, 1

Biomass reaction BIOMASS_REACTION: glycine + L-tyrosine zwitterion + L-aspartate(1-) + L-lysinium(1+) + L-threonine zwitterion + L-isoleucine zwitterion + L-leucine zwitterion + L-valine zwitterion + L-argininium(1+) + L-asparagine zwitterion + glutamate(1-) + L-glutamine zwitterion + L-proline + L-histidine zwitterion + L-alanine zwitterion + L-serine + L-cysteine zwitterion + L-methionine zwitterion + L-phenylalanine + L-tryptophan zwitterion + AMP + GMP(3-) + CMP + UMP(2-) + dAMP + dGMP(2-) + dCMP(2-) + dTMP + glycogen + ATP => ADP + phosphate + biomass